# Metabolic pathways - Klebsiella pneumoniae subsp. pneumoniae KPNIH27 (part 6 of 8)
KEGG pathway kpz01100
Organism: Klebsiella pneumoniae subsp. pneumoniae KPNIH27 (Prokaryotes > Bacteria > Enterobacteria > Klebsiella)
The steps and any description are KEGG's general ones. This genome's genes are matched to them by orthology.
Only part of this genome's gene assignments is listed here.

## Further reactions
- Pyruvate <=> (R)-Lactate. (R)-Lactate + NAD+ <=> Pyruvate + NADH + H+ (R00704, EC 1.1.1.28). Catalysed by D-lactate dehydrogenase (quinone): KPNIH27_17365; D-lactate dehydrogenase: KPNIH27_11385.
- Pyruvate <=> L-Cysteine. L-Cysteine + H2O <=> Hydrogen sulfide + Pyruvate + Ammonia (R00782, EC 4.4.1.1, 4.4.1.13). Catalysed by cystathionine gamma-lyase: KPNIH27_21650; cysteine-S-conjugate beta-lyase: KPNIH27_21740.
- L-Cystine <=> Thiocysteine. L-Cystine + H2O <=> Pyruvate + Ammonia + Thiocysteine (R02408, EC 4.4.1.1, 4.4.1.13). Catalysed by cystathionine gamma-lyase: KPNIH27_21650; cysteine-S-conjugate beta-lyase: KPNIH27_21740.
- L-Cysteate <=> 3-Sulfopyruvate. L-Cysteate + 2-Oxoglutarate <=> 3-Sulfopyruvate + L-Glutamate (R02433, EC 2.6.1.1). Catalysed by aspartate aminotransferase: KPNIH27_08670.
- D-Alanine <=> D-Alanyl-D-alanine. ATP + 2 D-Alanine <=> ADP + Orthophosphate + D-Alanyl-D-alanine (R01150, EC 6.3.2.4). Catalysed by D-alanine-D-alanine ligase: ddl (KPNIH27_03940).
- Pyruvate <=> Mercaptopyruvate. Mercaptopyruvate + Thioredoxin <=> Hydrogen sulfide + Pyruvate + Thioredoxin disulfide (R03105, EC 2.8.1.2). Catalysed by thiosulfate/3-mercaptopyruvate sulfurtransferase: sseA (KPNIH27_18765).
- L-Cysteine <=> D-Cysteine (R00903, EC 5.1.1.10). Catalysed by amino-acid racemase: KPNIH27_20925.
- Pyruvate <=> Acetate. Pyruvate + Ubiquinone + H2O <=> Acetate + Ubiquinol + CO2 (R03145, EC 1.2.5.1). Catalysed by pyruvate dehydrogenase (quinone): KPNIH27_08415.
- 3-Sulfinylpyruvate <=> 3-Sulfino-L-alanine. 3-Sulfino-L-alanine + 2-Oxoglutarate <=> 3-Sulfinylpyruvate + L-Glutamate (R02619, EC 2.6.1.1). Catalysed by aspartate aminotransferase: KPNIH27_08670.
- Taurine <=> Sulfoacetaldehyde. Taurine + 2-Oxoglutarate <=> Sulfoacetaldehyde + L-Glutamate (R01684, EC 2.6.1.55). Catalysed by taurine---2-oxoglutarate transaminase: KPNIH27_06515.
- Sulfoacetaldehyde <=> 2-Hydroxyethanesulfonate. Sulfoacetaldehyde + NADPH + H+ <=> 2-Hydroxyethanesulfonate + NADP+ (R02600, EC 1.1.1.313). Catalysed by sulfoacetaldehyde reductase: KPNIH27_06510.
- Pyruvate <=> (R)-Lactate. (R)-Lactate + Quinone <=> Pyruvate + Hydroquinone (R11591, EC 1.1.5.12). Catalysed by D-lactate dehydrogenase (quinone): KPNIH27_17365.
- Mercaptopyruvate <=> L-Cysteine. L-Cysteine + 2-Oxoglutarate <=> Mercaptopyruvate + Glutamate (R00896, EC 2.6.1.1). Catalysed by aspartate aminotransferase: KPNIH27_08670.
- Methylglyoxal <=> Hydroxyacetone. Methylglyoxal + NADPH + H+ <=> Hydroxyacetone + NADP+ (R02528, EC 1.1.1.-). Catalysed by NADP-dependent alcohol dehydrogenase: KPNIH27_21755.
- Phosphoenolpyruvate <=> Pyruvate. Nucleoside triphosphate + Pyruvate <=> NDP + Phosphoenolpyruvate (R02320, EC 2.7.1.40). Catalysed by pyruvate kinase: KPNIH27_14920, KPNIH27_16360.
- Oxaloacetate <=> Pyruvate. Oxaloacetate + 2 Sodium cation <=> Pyruvate + CO2 + 2 Sodium cation (R12212, EC 7.2.4.2). Catalysed by carboxybiotin decarboxylase: KPNIH27_22425.
- L-Threonine O-3-phosphate <=> D-1-Aminopropan-2-ol O-phosphate. L-Threonine O-3-phosphate <=> D-1-Aminopropan-2-ol O-phosphate + CO2 (R06530, EC 4.1.1.81). Catalysed by threonine-phosphate decarboxylase: KPNIH27_20775.
- 2-Oxoglutarate <=> Succinyl-CoA. 2-Oxoglutarate + CoA + NAD+ <=> Succinyl-CoA + CO2 + NADH + H+ (R08549, EC 1.2.1.105). Catalysed by 2-oxoglutarate dehydrogenase E1 component: KPNIH27_07335; dihydrolipoyl dehydrogenase: KPNIH27_04065, KPNIH27_04800; 2-oxoglutarate dehydrogenase E2 component (dihydrolipoamide succinyltransferase): KPNIH27_07340.
- L-Glutamine <=> D-Glutamine (R00579, EC 5.1.1.10). Catalysed by amino-acid racemase: KPNIH27_20925.
- Succinate semialdehyde <=> 2,4-Dihydroxyhept-2-enedioate. Succinate semialdehyde + Pyruvate <=> 2,4-Dihydroxyhept-2-enedioate (R01647, EC 4.1.2.52). Catalysed by 4-hydroxy-2-oxoheptanedioate aldolase: KPNIH27_03115.
- 2-Methylprop-2-enoyl-CoA <=> (S)-3-Hydroxyisobutyryl-CoA. 2-Methylprop-2-enoyl-CoA + H2O <=> (S)-3-Hydroxyisobutyryl-CoA (R04224, EC 4.2.1.17). Catalysed by enoyl-CoA hydratase: KPNIH27_11575; 3-hydroxyacyl-CoA dehydrogenase / enoyl-CoA hydratase / 3-hydroxybutyryl-CoA epimerase: fadJ; 3-hydroxyacyl-CoA dehydrogenase / enoyl-CoA hydratase / 3-hydroxybutyryl-CoA epimerase / enoyl-CoA isomerase: fadB.
- (S)-3-Hydroxyisobutyrate <=> (S)-Methylmalonate semialdehyde. (S)-3-Hydroxyisobutyrate + NAD+ <=> (S)-Methylmalonate semialdehyde + NADH + H+ (R05066, EC 1.1.1.31). Catalysed by 3-hydroxyisobutyrate dehydrogenase: KPNIH27_12740.
- (S)-Methylmalonate semialdehyde <=> Propanoyl-CoA. (S)-Methylmalonate semialdehyde + CoA + NAD+ <=> Propanoyl-CoA + CO2 + NADH + H+ (R00935, EC 1.2.1.27). Catalysed by malonate-semialdehyde dehydrogenase (acetylating) / methylmalonate-semialdehyde dehydrogenase: KPNIH27_02615.
- (S)-Methylmalonate semialdehyde <=> L-3-Aminoisobutanoate. L-3-Aminoisobutanoate + 2-Oxoglutarate <=> (S)-Methylmalonate semialdehyde + L-Glutamate (R04188, EC 2.6.1.22). Catalysed by 4-aminobutyrate aminotransferase / (S)-3-amino-2-methylpropionate transaminase / 5-aminovalerate transaminase: KPNIH27_04760.
- (9Z,12Z,15Z)-Octadecatrienoic acid <=> Phosphatidylcholine. Phosphatidylcholine + H2O <=> 1-Acyl-sn-glycero-3-phosphocholine + (9Z,12Z,15Z)-Octadecatrienoic acid (R07859, EC 3.1.1.4). Catalysed by phospholipase A1/A2: KPNIH27_00885.
- (9Z,12Z,15Z)-Octadecatrienoic acid <=> Phosphatidylcholine. Phosphatidylcholine + H2O <=> 2-Acyl-sn-glycero-3-phosphocholine + (9Z,12Z,15Z)-Octadecatrienoic acid (R07860, EC 3.1.1.32). Catalysed by phospholipase A1/A2: KPNIH27_00885.
- Phenylacetic acid <=> Phenylacetaldehyde. Phenylacetaldehyde + NAD+ + H2O <=> Phenylacetic acid + NADH + H+ (R02536, EC 1.2.1.39). Catalysed by phenylacetaldehyde dehydrogenase: KPNIH27_06305, KPNIH27_11475.
- L-Phenylalanine <=> N-Acetyl-L-phenylalanine. Acetyl-CoA + L-Phenylalanine <=> CoA + N-Acetyl-L-phenylalanine (R00693, EC 2.3.1.53). Catalysed by L-phenylalanine/L-methionine N-acetyltransferase: KPNIH27_23640.
- L-Phenylalanine <=> 2-Phenylacetamide. L-Phenylalanine + Oxygen <=> 2-Phenylacetamide + CO2 (R00698, EC 1.11.1.21). Catalysed by catalase-peroxidase: KPNIH27_13320.
- 4-Hydroxyphenylacetaldehyde <=> 4-Hydroxyphenylacetate. 4-Hydroxyphenylacetaldehyde + NAD+ + H2O <=> 4-Hydroxyphenylacetate + NADH + H+ (R02695, EC 1.2.1.39). Catalysed by phenylacetaldehyde dehydrogenase: KPNIH27_06305, KPNIH27_11475.
- 4-Hydroxyphenylacetate <=> 3,4-Dihydroxyphenylacetate. 4-Hydroxyphenylacetate + Oxygen + NADH + H+ <=> 3,4-Dihydroxyphenylacetate + NAD+ + H2O (R02698, EC 1.14.14.9). Catalysed by 4-hydroxyphenylacetate 3-monooxygenase: KPNIH27_03100; flavin reductase (NADH): hpaC.
- Mandelonitrile <=> Prunasin. Prunasin + H2O <=> Mandelonitrile + D-Glucose (R02558, EC 3.2.1.21). Catalysed by beta-glucosidase: KPNIH27_17360.
- Prunasin <=> Amygdalin. Prunasin + D-Glucose <=> Amygdalin + H2O (R02985, EC 3.2.1.21). Catalysed by beta-glucosidase: KPNIH27_17360.
- Quercetin <=> Isoquercitrin. Isoquercitrin + H2O <=> Quercetin + beta-D-Glucose (R13065, EC 3.2.1.21). Catalysed by beta-glucosidase: KPNIH27_17360.
- 4-Coumaryl alcohol <=> p-Hydroxyphenyl lignin (R04007, EC 1.11.1.21). Catalysed by catalase-peroxidase: KPNIH27_13320.
- Coniferyl alcohol <=> Guaiacyl lignin (R02596, EC 1.11.1.21). Catalysed by catalase-peroxidase: KPNIH27_13320.
- Sinapyl alcohol <=> Syringyl lignin (R03919, EC 1.11.1.21). Catalysed by catalase-peroxidase: KPNIH27_13320.
- Itaconate <=> Itaconyl-CoA. ATP + Itaconate + CoA <=> ADP + Orthophosphate + Itaconyl-CoA (R02404, EC 6.2.1.5). Catalysed by succinyl-CoA synthetase alpha subunit: KPNIH27_07350; succinyl-CoA synthetase beta subunit: sucC.
- Glycerone phosphate <=> Methylglyoxal. Glycerone phosphate <=> Methylglyoxal + Orthophosphate (R01016, EC 4.2.3.3). Catalysed by methylglyoxal synthase: mgsA (KPNIH27_08835).
- D-Ribulose 5-phosphate <=> D-Ribulose. ATP + D-Ribulose <=> ADP + D-Ribulose 5-phosphate (R01526, EC 2.7.1.47). Catalysed by D-ribulokinase: KPNIH27_17230.
- GTP <=> GMP. GTP + H2O <=> GMP + Diphosphate (R00426, EC 3.6.1.9). Catalysed by nucleoside triphosphate diphosphatase: mazG.
- GTP <=> Guanosine 3'-diphosphate 5'-triphosphate. ATP + GTP <=> AMP + Guanosine 3'-diphosphate 5'-triphosphate (R00429, EC 2.7.6.5). Catalysed by GTP pyrophosphokinase: relA (KPNIH27_20345); GTP diphosphokinase / guanosine-3',5'-bis(diphosphate) 3'-diphosphatase: KPNIH27_24680.
- Guanosine 3',5'-bis(diphosphate) <=> GDP. Guanosine 3',5'-bis(diphosphate) + H2O <=> GDP + Diphosphate (R00336, EC 3.1.7.2). Catalysed by GTP diphosphokinase / guanosine-3',5'-bis(diphosphate) 3'-diphosphatase: KPNIH27_24680.
- GDP <=> GTP. GTP + Pyruvate <=> GDP + Phosphoenolpyruvate (R00430, EC 2.7.1.40). Catalysed by pyruvate kinase: KPNIH27_14920, KPNIH27_16360.
- GTP <=> 3',5'-Cyclic GMP. GTP <=> 3',5'-Cyclic GMP + Diphosphate (R00434, EC 4.6.1.1). Catalysed by adenylate cyclase, class 1: cyaA (KPNIH27_00830).
- Xanthosine 5'-phosphate <=> Xanthosine. Xanthosine 5'-phosphate + H2O <=> Xanthosine + Orthophosphate (R02719, EC 3.1.3.5). Catalysed by 5'-nucleotidase: KPNIH27_07145; 5'/3'-nucleotidase: surE; 5'-nucleotidase / UDP-sugar diphosphatase: ushA.
- Xanthosine <=> Xanthine. Xanthosine + Orthophosphate <=> Xanthine + alpha-D-Ribose 1-phosphate (R02297, EC 2.4.2.1). Catalysed by purine-nucleoside phosphorylase: deoD; purine/pyrimidine-nucleoside phosphorylase: KPNIH27_05240.
- dGTP <=> Deoxyguanosine. dGTP + H2O <=> Deoxyguanosine + Triphosphate (R01856, EC 3.1.5.1). Catalysed by dGTPase: dgt (KPNIH27_04350).
- Deoxyguanosine <=> dGMP. dGMP + H2O <=> Deoxyguanosine + Orthophosphate (R01968, EC 3.1.3.5, 3.1.3.89). Catalysed by 5'-nucleotidase: KPNIH27_07145; 5'/3'-nucleotidase: surE; 5'-deoxynucleotidase: KPNIH27_17915; 5'-nucleotidase / UDP-sugar diphosphatase: ushA.
- Deoxyguanosine <=> Guanine. Deoxyguanosine + Orthophosphate <=> Guanine + 2-Deoxy-D-ribose 1-phosphate (R01969, EC 2.4.2.1). Catalysed by purine-nucleoside phosphorylase: deoD.
- GTP <=> dGTP. GTP + Formate <=> dGTP + CO2 + H2O (R11633, EC 1.1.98.6). Catalysed by ribonucleoside-triphosphate reductase (formate): KPNIH27_02495.
- Dihydrofolate <=> Folate. Dihydrofolate + NAD+ <=> Folate + NADH + H+ (R02235, EC 1.5.1.3). Catalysed by dihydrofolate reductase: folA; dihydrofolate reductase (trimethoprim resistance protein): KPNIH27_25815.
- Folate <=> Tetrahydrofolate. Tetrahydrofolate + 2 NAD+ <=> Folate + 2 NADH + 2 H+ (R00937, EC 1.5.1.3). Catalysed by dihydrofolate reductase: folA; dihydrofolate reductase (trimethoprim resistance protein): KPNIH27_25815.
- Tetrahydrofolate <=> 10-Formyltetrahydrofolate. 10-Formyltetrahydrofolate + H2O <=> Formate + Tetrahydrofolate (R00944, EC 3.5.1.10). Catalysed by formyltetrahydrofolate deformylase: KPNIH27_15295.
- Tetrahydrofolate <=> 10-Formyltetrahydrofolate. L-Methionyl-tRNA + 10-Formyltetrahydrofolate <=> Tetrahydrofolate + N-Formylmethionyl-tRNA (R03940, EC 2.1.2.9). Catalysed by methionyl-tRNA formyltransferase: fmt (KPNIH27_23035).
- Tetrahydrofolate <=> 5,10-Methenyltetrahydrofolate. 5'-Phosphoribosylglycinamide + 5,10-Methenyltetrahydrofolate + H2O <=> 5'-Phosphoribosyl-N-formylglycinamide + Tetrahydrofolate (R04326, EC 2.1.2.2). Catalysed by phosphoribosylglycinamide formyltransferase 1: purN.
- Folate <=> Tetrahydrofolate. Tetrahydrofolate + 2 NADP+ <=> Folate + 2 NADPH + 2 H+ (R00940, EC 1.5.1.3). Catalysed by dihydrofolate reductase: folA; dihydrofolate reductase (trimethoprim resistance protein): KPNIH27_25815.
- Dihydrofolate <=> Folate. Dihydrofolate + NADP+ <=> Folate + NADPH + H+ (R02236, EC 1.5.1.3). Catalysed by dihydrofolate reductase: folA; dihydrofolate reductase (trimethoprim resistance protein): KPNIH27_25815.
- Thiosulfate <=> Sulfite. Thiosulfate + Cyanide ion <=> Sulfite + Thiocyanate (R01931, EC 2.8.1.1). Catalysed by thiosulfate/3-mercaptopyruvate sulfurtransferase: sseA; thiosulfate sulfurtransferase: glpE (KPNIH27_23560).
- P1,P4-Bis(5'-adenosyl)tetraphosphate <=> ADP. P1,P4-Bis(5'-adenosyl)tetraphosphate + H2O <=> 2 ADP (R00125, EC 3.6.1.41). Catalysed by bis(5'-nucleosyl)-tetraphosphatase (symmetrical): apaH (KPNIH27_03690).
- AMP <=> Adenine. AMP + H2O <=> Adenine + D-Ribose 5-phosphate (R00182, EC 3.2.2.4). Catalysed by pyrimidine/purine-5'-nucleotide nucleosidase: KPNIH27_20405.
- Adenosine <=> Adenine. Adenosine + Orthophosphate <=> Adenine + alpha-D-Ribose 1-phosphate (R01561, EC 2.4.2.1). Catalysed by purine-nucleoside phosphorylase: deoD; purine-nucleoside/S-methyl-5'-thioadenosine phosphorylase / adenosine deaminase: KPNIH27_19370; purine/pyrimidine-nucleoside phosphorylase: KPNIH27_05240.
- AMP <=> Adenine. AMP + Diphosphate <=> Adenine + 5-Phospho-alpha-D-ribose 1-diphosphate (R00190, EC 2.4.2.7). Catalysed by adenine phosphoribosyltransferase: KPNIH27_05845.
- ATP <=> AMP. ATP + H2O <=> AMP + Diphosphate (R00087, EC 3.6.1.9). Catalysed by nucleoside triphosphate diphosphatase: mazG.
- ATP <=> 3',5'-Cyclic AMP. ATP <=> 3',5'-Cyclic AMP + Diphosphate (R00089, EC 4.6.1.1). Catalysed by adenylate cyclase, class 1: cyaA.
- 3',5'-Cyclic AMP <=> AMP. 3',5'-Cyclic AMP + H2O <=> AMP (R00191, EC 3.1.4.53). Catalysed by 3',5'-cyclic-AMP phosphodiesterase: KPNIH27_21830.
- dATP <=> dADP. dATP + Pyruvate <=> dADP + Phosphoenolpyruvate (R01138, EC 2.7.1.40). Catalysed by pyruvate kinase: KPNIH27_14920, KPNIH27_16360.
- dADP <=> dAMP. ATP + dAMP <=> ADP + dADP (R01547, EC 2.7.4.3). Catalysed by adenylate kinase: adk.
- dAMP <=> Deoxyadenosine. dAMP + H2O <=> Deoxyadenosine + Orthophosphate (R02088, EC 3.1.3.5, 3.1.3.89). Catalysed by 5'-nucleotidase: KPNIH27_07145; 5'/3'-nucleotidase: surE; 5'-deoxynucleotidase: KPNIH27_17915; 5'-nucleotidase / UDP-sugar diphosphatase: ushA.
- Deoxyadenosine <=> Adenine. Deoxyadenosine + Orthophosphate <=> Adenine + 2-Deoxy-D-ribose 1-phosphate (R02557, EC 2.4.2.1). Catalysed by purine-nucleoside phosphorylase: deoD.
- ATP <=> dATP. ATP + Formate <=> dATP + CO2 + H2O (R11634, EC 1.1.98.6). Catalysed by ribonucleoside-triphosphate reductase (formate): KPNIH27_02495.
- Dimethyl sulfide <=> Dimethyl sulfoxide. Dimethyl sulfide + Menaquinone + H2O <=> Dimethyl sulfoxide + Menaquinol (R09501, EC 1.8.5.3). Catalysed by anaerobic dimethyl sulfoxide reductase subunit A: KPNIH27_08525; anaerobic dimethyl sulfoxide reductase subunit B: KPNIH27_08530, KPNIH27_12120; anaerobic dimethyl sulfoxide reductase subunit C: KPNIH27_08535.
- 1-(5'-Phosphoribosyl)-5-amino-4-imidazolecarboxamide <=> 5-Amino-4-imidazolecarboxyamide. 1-(5'-Phosphoribosyl)-5-amino-4-imidazolecarboxamide + Diphosphate <=> 5-Amino-4-imidazolecarboxyamide + 5-Phospho-alpha-D-ribose 1-diphosphate (R04378, EC 2.4.2.7). Catalysed by adenine phosphoribosyltransferase: KPNIH27_05845.
- Hypoxanthine <=> Adenine. Adenine + H2O <=> Hypoxanthine + Ammonia (R01244, EC 3.5.4.2). Catalysed by adenine deaminase: KPNIH27_17285.
- Hypoxanthine <=> Deoxyinosine. Deoxyinosine + Orthophosphate <=> Hypoxanthine + 2-Deoxy-D-ribose 1-phosphate (R02748, EC 2.4.2.1). Catalysed by purine-nucleoside phosphorylase: deoD.
- Dimethylallyl diphosphate <=> tRNA containing 6-isopentenyladenosine. Dimethylallyl diphosphate + tRNA adenine <=> Diphosphate + tRNA containing 6-isopentenyladenosine (R01122, EC 2.5.1.75). Catalysed by tRNA dimethylallyltransferase: miaA (KPNIH27_02115).
- 3-Methyl-2-oxobutanoic acid <=> L-Valine. L-Valine + Pyruvate <=> 3-Methyl-2-oxobutanoic acid + L-Alanine (R01215, EC 2.6.1.66). Catalysed by valine--pyruvate aminotransferase: avtA (KPNIH27_24310).
- 2-Oxobutanoate <=> Propanoyl-CoA. 2-Oxobutanoate + CoA <=> Propanoyl-CoA + Formate (R06987, EC 2.3.1.54). Catalysed by formate C-acetyltransferase: KPNIH27_08550, KPNIH27_15960.
- alpha-D-Glucose <=> D-Fructose (R00878, EC 5.3.1.5). Catalysed by xylose isomerase: KPNIH27_02780, KPNIH27_24275.
- D-Fructose <=> D-Fructose 6-phosphate. ATP + D-Fructose <=> ADP + D-Fructose 6-phosphate (R00760, EC 2.7.1.4). Catalysed by fructokinase: KPNIH27_05250, KPNIH27_06185, KPNIH27_20035.
- D-Fructose 1-phosphate <=> Glycerone phosphate. D-Fructose 1-phosphate <=> Glycerone phosphate + D-Glyceraldehyde (R02568, EC 4.1.2.13). Catalysed by fructose-bisphosphate aldolase, class II: KPNIH27_00270, KPNIH27_05315, KPNIH27_21425; fructose-bisphosphate aldolase, class I: KPNIH27_17240.
- D-Fructose 1-phosphate <=> D-Fructose 1,6-bisphosphate. ATP + D-Fructose 1-phosphate <=> ADP + D-Fructose 1,6-bisphosphate (R13203, EC 2.7.1.56). Catalysed by 1-phosphofructokinase: fruK (KPNIH27_17505).
- D-Mannose <=> D-Mannose 6-phosphate. Protein N(pi)-phospho-L-histidine + D-Mannose <=> Protein histidine + D-Mannose 6-phosphate (R02630, EC 2.7.1.191). Catalysed by mannose PTS system EIIAB component: KPNIH27_16175; mannose PTS system EIIC component: KPNIH27_16180; mannose PTS system EIID component: KPNIH27_16185.
- D-Fructose <=> D-Fructose 1-phosphate. Protein N(pi)-phospho-L-histidine + D-Fructose <=> Protein histidine + D-Fructose 1-phosphate (R03232, EC 2.7.1.202). Catalysed by fructose PTS system EIIA component: KPNIH27_12920; fructose PTS system EIIB component: KPNIH27_12915; fructose PTS system EIIBC or EIIC component: KPNIH27_17500.
- alpha-D-Glucose <=> beta-D-Glucose (R01602, EC 5.1.3.3). Catalysed by aldose 1-epimerase: galM.
- beta-D-Glucose <=> beta-D-Glucose 6-phosphate. ATP + beta-D-Glucose <=> ADP + beta-D-Glucose 6-phosphate (R01600, EC 2.7.1.2). Catalysed by glucokinase: glk.
- alpha-D-Glucose 6-phosphate <=> alpha-D-Glucose. Protein N(pi)-phospho-L-histidine + D-Glucose <=> Protein histidine + alpha-D-Glucose 6-phosphate (R02738, EC 2.7.1.199). Catalysed by sugar PTS system EIIA component: KPNIH27_18335; maltose/glucose PTS system EIICB component: KPNIH27_11770.
- CTP <=> CMP. CTP + H2O <=> CMP + Diphosphate (R00515, EC 3.6.1.65, 3.6.1.9, 3.6.1.-). Catalysed by nucleoside triphosphate diphosphatase: mazG; nucleoside triphosphate pyrophosphatase: KPNIH27_22875; (d)CTP diphosphatase: KPNIH27_10260.
- CMP <=> Cytosine. CMP + H2O <=> Cytosine + D-Ribose 5-phosphate (R00510, EC 3.2.2.10). Catalysed by pyrimidine/purine-5'-nucleotide nucleosidase: KPNIH27_20405.
- CMP <=> Cytidine. CMP + H2O <=> Cytidine + Orthophosphate (R00511, EC 3.1.3.5, 3.1.3.-). Catalysed by 5'-nucleotidase: KPNIH27_07145; 5'/3'-nucleotidase: surE; pyrimidine 5'-nucleotidase: KPNIH27_03380; 5'-nucleotidase / UDP-sugar diphosphatase: ushA.
- Cytidine <=> Uridine. Cytidine + H2O <=> Uridine + Ammonia (R01878, EC 3.5.4.5). Catalysed by cytidine deaminase: KPNIH27_17430.
- Uridine <=> Uracil. Uridine + H2O <=> Uracil + D-Ribose (R01080, EC 3.2.2.3, 3.2.2.8). Catalysed by pyrimidine-specific ribonucleoside hydrolase: rihA (KPNIH27_13790); non-specific riboncleoside hydrolase: KPNIH27_03630.
- Uracil <=> Cytosine. Cytosine + H2O <=> Uracil + Ammonia (R00974, EC 3.5.4.1). Catalysed by cytosine/creatinine deaminase: KPNIH27_06810, KPNIH27_14460, KPNIH27_23355.
- Cytidine <=> Cytosine. Cytidine + H2O <=> Cytosine + D-Ribose (R02137, EC 3.2.2.8). Catalysed by pyrimidine-specific ribonucleoside hydrolase: rihA; non-specific riboncleoside hydrolase: KPNIH27_03630.
- Cytidine <=> Cytosine. Cytidine + Orthophosphate <=> Cytosine + alpha-D-Ribose 1-phosphate (R02296, EC 2.4.2.2). Catalysed by purine/pyrimidine-nucleoside phosphorylase: KPNIH27_05240.
- CMP <=> Cytidine. ATP + Cytidine <=> ADP + CMP (R00513, EC 2.7.1.48). Catalysed by uridine kinase: KPNIH27_17090.
- CMP <=> Cytidine. UTP + Cytidine <=> UDP + CMP (R00516). Catalysed by uridine kinase: KPNIH27_17090.
- CMP <=> Cytidine. GTP + Cytidine <=> GDP + CMP (R00517, EC 2.7.1.48). Catalysed by uridine kinase: KPNIH27_17090.
- CMP <=> Cytidine. dATP + Cytidine <=> dADP + CMP (R01548). Catalysed by uridine kinase: KPNIH27_17090.
- CMP <=> Cytidine. dGTP + Cytidine <=> dGDP + CMP (R02091). Catalysed by uridine kinase: KPNIH27_17090.
- CMP <=> Cytidine. dCTP + Cytidine <=> dCDP + CMP (R02371). Catalysed by uridine kinase: KPNIH27_17090.
- CMP <=> Cytidine. dUTP + Cytidine <=> dUDP + CMP (R02372). Catalysed by uridine kinase: KPNIH27_17090.
- CDP <=> CMP. ATP + CMP <=> ADP + CDP (R00512, EC 2.7.4.25). Catalysed by CMP/dCMP kinase: cmk (KPNIH27_08580).
- dCTP <=> dCMP. dCTP + H2O <=> dCMP + Diphosphate (R01668, EC 3.6.1.65). Catalysed by (d)CTP diphosphatase: KPNIH27_10260.
- dCTP <=> dUTP. dCTP + H2O <=> dUTP + Ammonia (R02325, EC 3.5.4.13). Catalysed by dCTP deaminase: KPNIH27_17085.
- dUDP <=> dUMP. ATP + dUMP <=> ADP + dUDP (R02098, EC 2.7.4.9). Catalysed by dTMP kinase: KPNIH27_09330.
- dUTP <=> UTP. UTP + Formate <=> dUTP + CO2 + H2O (R11635, EC 1.1.98.6). Catalysed by ribonucleoside-triphosphate reductase (formate): KPNIH27_02495.
- CTP <=> dCTP. CTP + Formate <=> dCTP + CO2 + H2O (R11636, EC 1.1.98.6). Catalysed by ribonucleoside-triphosphate reductase (formate): KPNIH27_02495.
- Glutaconyl-1-CoA <=> Crotonoyl-CoA. Glutaconyl-1-CoA <=> Crotonoyl-CoA + CO2 (R03028, EC 1.3.8.6, 7.2.4.5). Catalysed by carboxybiotin decarboxylase: KPNIH27_22425.
- Cadaverine <=> 5-Aminopentanal. Cadaverine + H2O + Oxygen <=> 5-Aminopentanal + Ammonia + Hydrogen peroxide (R06740, EC 1.4.3.21). Catalysed by primary-amine oxidase: tynA (KPNIH27_11540).
- L-Serine <=> D-Serine (R00589, EC 5.1.1.10). Catalysed by amino-acid racemase: KPNIH27_20925.
- D-Serine <=> Pyruvate. D-Serine <=> Pyruvate + Ammonia (R00221, EC 4.3.1.18). Catalysed by D-serine dehydratase: KPNIH27_03170, KPNIH27_25120.
- L-Serine <=> Dehydroalanine. L-Serine <=> Dehydroalanine + H2O (R00590, EC 4.3.1.17). Catalysed by L-serine dehydratase: KPNIH27_16160, KPNIH27_20415.
- L-Serine <=> L-Cysteine. L-Serine + Hydrogen sulfide <=> L-Cysteine + H2O (R00891, EC 4.2.1.22). Catalysed by cystathionine beta-synthase: KPNIH27_21645.
- L-Serine <=> 5,10-Methylenetetrahydromethanopterin. L-Serine + 5,6,7,8-Tetrahydromethanopterin <=> 5,10-Methylenetetrahydromethanopterin + Glycine + H2O (R09099, EC 2.1.2.1). Catalysed by glycine hydroxymethyltransferase: KPNIH27_18885.
- D-Glycerate <=> 2-Hydroxy-3-oxopropanoate. D-Glycerate + NAD+ <=> 2-Hydroxy-3-oxopropanoate + NADH + H+ (R01745, EC 1.1.1.60). Catalysed by 2-hydroxy-3-oxopropionate reductase: garR (KPNIH27_22315).
- D-Glycerate <=> 2-Hydroxy-3-oxopropanoate. D-Glycerate + NADP+ <=> 2-Hydroxy-3-oxopropanoate + NADPH + H+ (R01747, EC 1.1.1.60). Catalysed by 2-hydroxy-3-oxopropionate reductase: garR.
- Chitobiose <=> N-Acetyl-D-glucosamine. Chitobiose + H2O <=> 2 N-Acetyl-D-glucosamine (R00022, EC 3.2.1.52). Catalysed by beta-N-acetylhexosaminidase: KPNIH27_09370.
- Uroporphyrinogen I <=> Coproporphyrinogen I. Uroporphyrinogen I <=> Coproporphyrinogen I + 4 CO2 (R04972, EC 4.1.1.37). Catalysed by uroporphyrinogen decarboxylase: hemE.
- alpha-D-Ribose 1-phosphate <=> D-Ribose 5-phosphate (R01057, EC 5.4.2.2). Catalysed by phosphoglucomutase: KPNIH27_07215.
- UMP <=> UTP. UTP + H2O <=> UMP + Diphosphate (R00662, EC 3.6.1.9, 3.6.1.-). Catalysed by nucleoside triphosphate diphosphatase: mazG; nucleoside triphosphate pyrophosphatase: KPNIH27_22875; UTP pyrophosphatase: KPNIH27_22190.
- UMP <=> Uridine. UMP + H2O <=> Uridine + Orthophosphate (R00963, EC 3.1.3.5, 3.1.3.-). Catalysed by 5'-nucleotidase: KPNIH27_07145; 5'/3'-nucleotidase: surE; pyrimidine 5'-nucleotidase: KPNIH27_03380; 5'-nucleotidase / UDP-sugar diphosphatase: ushA.
- UMP <=> Uracil. UMP + Diphosphate <=> Uracil + 5-Phospho-alpha-D-ribose 1-diphosphate (R00966, EC 2.4.2.9). Catalysed by uracil phosphoribosyltransferase: upp (KPNIH27_18620).
- UMP <=> Uridine. UTP + Uridine <=> UDP + UMP (R00967). Catalysed by uridine kinase: KPNIH27_17090.
- UMP <=> Uridine. GTP + Uridine <=> GDP + UMP (R00968, EC 2.7.1.48). Catalysed by uridine kinase: KPNIH27_17090.
- UMP <=> Uridine. ITP + Uridine <=> IDP + UMP (R00970). Catalysed by uridine kinase: KPNIH27_17090.
- UMP <=> Uridine. dGTP + Uridine <=> dGDP + UMP (R01880). Catalysed by uridine kinase: KPNIH27_17090.
- UMP <=> Uridine. dTTP + Uridine <=> dTDP + UMP (R02097). Catalysed by uridine kinase: KPNIH27_17090.
- UMP <=> Uridine. dCTP + Uridine <=> dCDP + UMP (R02327). Catalysed by uridine kinase: KPNIH27_17090.
- UMP <=> Uridine. dUTP + Uridine <=> dUDP + UMP (R02332). Catalysed by uridine kinase: KPNIH27_17090.
- UMP <=> Uracil. UMP + H2O <=> Uracil + D-Ribose 5-phosphate (R12955, EC 3.2.2.10). Catalysed by pyrimidine/purine-5'-nucleotide nucleosidase: KPNIH27_20405.
- Riboflavin <=> FMN. FMN + H2O <=> Riboflavin + Orthophosphate (R00548, EC 3.1.3.102, 3.1.3.2). Catalysed by 4-phytase / acid phosphatase: KPNIH27_06790; FMN hydrolase / 5-amino-6-(5-phospho-D-ribitylamino)uracil phosphatase: KPNIH27_00860.
- Thiamin diphosphate <=> Thiamin triphosphate. Thiamin diphosphate + ADP <=> Thiamin triphosphate + AMP (R11319, EC 2.7.4.3). Catalysed by adenylate kinase: adk.
- 2,4,6/3,5-Pentahydroxycyclohexanone <=> 3D-3,5/4-Trihydroxycyclohexane-1,2-dione. 2,4,6/3,5-Pentahydroxycyclohexanone <=> 3D-3,5/4-Trihydroxycyclohexane-1,2-dione + H2O (R02782, EC 4.2.1.44). Catalysed by inosose dehydratase: KPNIH27_13185.
- 4-Hydroxybenzoate <=> 4-Hydroxybenzaldehyde. 4-Hydroxybenzaldehyde + NAD+ + H2O <=> 4-Hydroxybenzoate + NADH + H+ (R01293, EC 1.2.1.28). Catalysed by benzaldehyde dehydrogenase (NAD): KPNIH27_13825.
- 2-Polyprenyl-6-methoxyphenol <=> 2-Polyprenyl-6-methoxy-1,4-benzoquinone. 2-Polyprenyl-6-methoxyphenol + Oxygen <=> 2-Polyprenyl-6-methoxy-1,4-benzoquinone + H2O (R08773, EC 1.14.13.-). Catalysed by 2-octaprenyl-6-methoxyphenol hydroxylase: KPNIH27_21370.
- 2-Polyprenyl-6-methoxy-1,4-benzoquinone <=> 2-Polyprenyl-3-methyl-6-methoxy-1,4-benzoquinone. 2-Polyprenyl-6-methoxy-1,4-benzoquinone + S-Adenosyl-L-methionine <=> 2-Polyprenyl-3-methyl-6-methoxy-1,4-benzoquinone + S-Adenosyl-L-homocysteine (R08774). Catalysed by demethylmenaquinone methyltransferase / 2-methoxy-6-polyprenyl-1,4-benzoquinol methylase: ubiE.
- 2-Polyprenyl-3-methyl-6-methoxy-1,4-benzoquinone <=> 2-Polyprenyl-3-methyl-5-hydroxy-6-methoxy-1,4-benzoquinone. 2-Polyprenyl-3-methyl-6-methoxy-1,4-benzoquinone + Reduced acceptor + Oxygen <=> 2-Polyprenyl-3-methyl-5-hydroxy-6-methoxy-1,4-benzoquinone + Acceptor + H2O (R08775, EC 1.14.13.-). Catalysed by 3-demethoxyubiquinol 3-hydroxylase: ubiF.
- Links Ubiquinol and Ubiquinone. 2 Ubiquinol + Oxygen + 4 H+ <=> 2 Ubiquinone + 2 H2O + 4 H+ (R11325, EC 7.1.1.7). Catalysed by cytochrome bd ubiquinol oxidase subunit I: KPNIH27_09975; cytochrome bd ubiquinol oxidase subunit II: KPNIH27_13905.
- Links Ubiquinol and Ubiquinone. 2 Ubiquinol + Oxygen + 8 H+ <=> 2 Ubiquinone + 2 H2O + 8 H+ (R11335, EC 7.1.1.3). Catalysed by cytochrome o ubiquinol oxidase subunit II: KPNIH27_05545; cytochrome o ubiquinol oxidase subunit I: KPNIH27_05540.
- meso-2,6-Diaminoheptanedioate <=> UDP-N-acetylmuramoyl-L-alanyl-gamma-D-glutamyl-meso-2,6-diaminopimelate. ATP + UDP-N-acetylmuramoyl-L-alanyl-D-glutamate + meso-2,6-Diaminoheptanedioate <=> ADP + Orthophosphate + UDP-N-acetylmuramoyl-L-alanyl-gamma-D-glutamyl-meso-2,6-diaminopimelate (R02788, EC 6.3.2.13). Catalysed by UDP-N-acetylmuramoyl-L-alanyl-D-glutamate--2,6-diaminopimelate ligase: murE (KPNIH27_03905).
- UDP-N-acetylmuramoyl-L-alanyl-gamma-D-glutamyl-meso-2,6-diaminopimelate <=> UDP-N-acetylmuramoyl-L-alanyl-D-glutamyl-6-carboxy-L-lysyl-D-alanyl-D-alanine. ATP + UDP-N-acetylmuramoyl-L-alanyl-gamma-D-glutamyl-meso-2,6-diaminopimelate + D-Alanyl-D-alanine <=> ADP + Orthophosphate + UDP-N-acetylmuramoyl-L-alanyl-D-glutamyl-6-carboxy-L-lysyl-D-alanyl-D-alanine (R04617, EC 6.3.2.10). Catalysed by UDP-N-acetylmuramoyl-tripeptide--D-alanyl-D-alanine ligase: murF (KPNIH27_03910).
- UDP-N-acetylmuramoyl-L-alanyl-D-glutamyl-6-carboxy-L-lysyl-D-alanyl-D-alanine <=> Undecaprenyl-diphospho-N-acetylmuramoyl-L-alanyl-D-glutamyl-meso-2,6-diaminopimeloyl-D-alanyl-D-alanine. UDP-N-acetylmuramoyl-L-alanyl-D-glutamyl-6-carboxy-L-lysyl-D-alanyl-D-alanine + di-trans,poly-cis-Undecaprenyl phosphate <=> UMP + Undecaprenyl-diphospho-N-acetylmuramoyl-L-alanyl-D-glutamyl-meso-2,6-diaminopimeloyl-D-alanyl-D-alanine (R05630, EC 2.7.8.13). Catalysed by phospho-N-acetylmuramoyl-pentapeptide-transferase: mraY (KPNIH27_03915).
